Cardiolipin Biosynthesis CL(i-14:0/a-15:0/i-13:0/i-24:0)[rac] (SMP0418171)

Organism: Mus musculus
Category: Metabolite Pathway / Metabolic

Description
Cardiolipin (CL) is an important component of the inner mitochondrial membrane where it constitutes about 20% of the total lipid composition. It is essential for the optimal function of numerous enzymes that are involved in mitochondrial energy metabolism (Wikipedia). Cardiolipin biosynthesis occurs mainly in the mitochondria, but there also exists an alternative synthesis route for CDP-diacylglycerol that takes place in the endoplasmic reticulum. This second route may supplement this pathway. All membrane-localized enzymes are coloured dark green in the image. First, dihydroxyacetone phosphate (or glycerone phosphate) from glycolysis is used by the cytosolic enzyme glycerol-3-phosphate dehydrogenase [NAD(+)] to synthesize sn-glycerol 3-phosphate. Second, the mitochondrial outer membrane enzyme glycerol-3-phosphate acyltransferase esterifies an acyl-group to the sn-1 position of sn-glycerol 3-phosphate to form 1-acyl-sn-glycerol 3-phosphate (lysophosphatidic acid or LPA). Third, the enzyme 1-acyl-sn-glycerol-3-phosphate acyltransferase converts LPA into phosphatidic acid (PA or 1,2-diacyl-sn-glycerol 3-phosphate) by esterifying an acyl-group to the sn-2 position of the glycerol backbone. PA is then transferred to the inner mitochondrial membrane to continue cardiolipin synthesis. Fourth, magnesium-dependent phosphatidate cytidylyltransferase catalyzes the conversion of PA into CDP-diacylglycerol. Fifth, CDP-diacylglycerol--glycerol-3-phosphate 3-phosphatidyltransferase synthesizes phosphatidylglycerophosphate (PGP). Sixth, phosphatidylglycerophosphatase and protein-tyrosine phosphatase dephosphorylates PGP to form phosphatidylglycerol (PG). Last, cardiolipin synthase catalyzes the synthesis of cardiolipin by transferring a phosphatidyl group from a second CDP-diacylglycerol to PG. It requires a divalent metal cation cofactor.

References
PMID 3027100, PMID 3755721, PMID 3015943, PMID 1721057, PMID 16682971, PMID 16141072